# Cardiolipin Biosynthesis CL(13:0/i-20:0/i-22:0/a-25:0) (SMP0198700)

Organism: Homo sapiens
Category: Metabolic

## Reactions among these elements
1. Dihydroxyacetone phosphate + NADH => Glycerol 3-phosphate + NAD; enzyme: Glycerol-3-phosphate dehydrogenase [NAD(+)], cytoplasmic (GPD1)

## Proteins
Glycerol-3-phosphate dehydrogenase [NAD(+)], cytoplasmic (GPD1, P21695); 1-Acyl-sn-glycerol-3-phosphate acyltransferase epsilon (AGPAT5, Q9NUQ2); Phosphatidate cytidylyltransferase 2 (CDS2, O95674); CDP-diacylglycerol--glycerol-3-phosphate 3-phosphatidyltransferase, mitochondrial (PGS1, Q32NB8); Phosphatidylglycerophosphatase and protein-tyrosine phosphatase 1 (PTPMT1, Q8WUK0); Cardiolipin synthase (CRLS1, Q9UJA2); Glycerol-3-phosphate acyltransferase

## Genes in the diagram
GPAM

## Metabolites
CDP-DG(i-22:0/a-25:0); Coenzyme A; Cytidine monophosphate; Cytidine triphosphate; Dihydroxyacetone phosphate; Glycerol 3-phosphate; Hydrogen Ion; Isoeicosanoyl-CoA; NAD; NADH; PG(16:0/16:0); Phosphate; Pyrophosphate; Tridecanoyl-CoA; Water

## Description
Cardiolipin (CL) is an important component of the inner mitochondrial membrane where it constitutes about 20% of the total lipid composition. It is essential for the optimal function of numerous enzymes that are involved in mitochondrial energy metabolism (Wikipedia). Cardiolipin biosynthesis occurs mainly in the mitochondria, but there also exists an alternative synthesis route for CDP-diacylglycerol that takes place in the endoplasmic reticulum. This second route may supplement this pathway. All membrane-localized enzymes are coloured dark green in the image. First, dihydroxyacetone phosphate (or glycerone phosphate) from glycolysis is used by the cytosolic enzyme glycerol-3-phosphate dehydrogenase [NAD(+)] to synthesize sn-glycerol 3-phosphate. Second, the mitochondrial outer membrane enzyme glycerol-3-phosphate acyltransferase esterifies an acyl-group to the sn-1 position of sn-glycerol 3-phosphate to form 1-acyl-sn-glycerol 3-phosphate (lysophosphatidic acid or LPA). Third, the enzyme 1-acyl-sn-glycerol-3-phosphate acyltransferase converts LPA into phosphatidic acid (PA or 1,2-diacyl-sn-glycerol 3-phosphate) by esterifying an acyl-group to the sn-2 position of the glycerol backbone. PA is then transferred to the inner mitochondrial membrane to continue cardiolipin synthesis. Fourth, magnesium-dependent phosphatidate cytidylyltransferase catalyzes the conversion of PA into CDP-diacylglycerol. Fifth, CDP-diacylglycerol--glycerol-3-phosphate 3-phosphatidyltransferase synthesizes phosphatidylglycerophosphate (PGP). Sixth, phosphatidylglycerophosphatase and protein-tyrosine phosphatase dephosphorylates PGP to form phosphatidylglycerol (PG). Last, cardiolipin synthase catalyzes the synthesis of cardiolipin by transferring a phosphatidyl group from a second CDP-diacylglycerol to PG. It requires a divalent metal cation cofactor.

## References
PMID 16678169, PMID 21173190, PMID 22409430, PMID 18238778, PMID 16460752, PMID 24549054, PMID 7772607, PMID 14702039, PMID 17974005